Glycolysis / Gluconeogenesis in Homo sapiens
Subsystem of enterocyte_VMH_v3 (Anna-cell/mimeco), a genome-scale metabolic model of Homo sapiens. It holds 18 reactions and 49 genes.
The model file names no subsystems; reactions are grouped by the subsystem or pathway that their identifiers have in BiGG, VMH, KEGG or MetaCyc, so a group may be only a fragment of its pathway.

- D-Glycerate 2-phosphate <=> H2O + Phosphoenolpyruvate in the cytosol. enolase (EC 4.2.1.11), encoded by ENO1 or 26237.1 or ENO3 or ENO3 or ENO2.
- H+ + ADP + Phosphoenolpyruvate => pyruvate + ATP(4-) in the cytosol. pyruvate kinase (EC 2.7.1.40), encoded by PKM or PKLR or PKM or PKLR or TMEM54 or PKM.
- ATP(4-) + D-glucose => H+ + ADP + D-Glucose 6-phosphate in the cytosol. hexokinase (D-glucose:ATP) (EC 2.7.1.1, 2.7.1.2), encoded by HK1 or HKDC1 or GCK or HK1 or HK2 or GCK or HK1 or GCK or HK1 or HK3 or HK1.
- D-Glucose 6-phosphate <=> D-Fructose 6-phosphate in the cytosol. glucose-6-phosphate isomerase (EC 5.3.1.9), encoded by GPI.
- ATP(4-) + D-Fructose 6-phosphate => H+ + ADP + D-Fructose 1,6-bisphosphate in the cytosol. phosphofructokinase (EC 2.7.1.11), encoded by PFKP or PFKL or (PFKP and PFKL) or (PFKP and PFKM) or PFKM or (PFKP and PFKL) or PFKL or (PFKL and PFKM) or (PFKM and PFKL).
- D-Fructose 1,6-bisphosphate <=> Dihydroxyacetone phosphate + Glyceraldehyde 3-phosphate in the cytosol. fructose-bisphosphate aldolase (EC 4.1.2.13), encoded by ALDOA or ALDOA or ALDOA or ALDOC or ALDOB.
- Dihydroxyacetone phosphate <=> Glyceraldehyde 3-phosphate in the cytosol. triose-phosphate isomerase (EC 5.3.1.1), encoded by TPI1 or TPI1P2.
- NAD+ + phosphate + Glyceraldehyde 3-phosphate <=> H+ + NADH + 3-Phospho-D-glyceroyl phosphate in the cytosol. glyceraldehyde-3-phosphate dehydrogenase (EC 1.2.1.12, 1.2.1.59), encoded by GAPDH or GAPDHS.
- ATP(4-) + 3-Phospho-D-glycerate <=> ADP + 3-Phospho-D-glyceroyl phosphate in the cytosol. phosphoglycerate kinase (EC 2.7.2.3), encoded by PGK1 or MIA3 or PGK2.
- H2O + D-Fructose 1,6-bisphosphate => phosphate + D-Fructose 6-phosphate in the cytosol. fructose-bisphosphatase (EC 3.1.3.11), encoded by FBP1 or FBP2.
- NAD+ + (S)-lactate <=> H+ + pyruvate + NADH in the cytosol. L-lactate dehydrogenase (EC 1.1.1.27), encoded by (LDHB and LDHA) or LDHAL6A or LDHC or LDHA or LDHC or UEVLD or LDHB or LDHAL6B.
- H2O + D-Glucose 6-phosphate => D-glucose + phosphate in the endoplasmic reticulum. glucose-6-phosphate phosphatase, edoplasmic reticular (EC 3.1.3.58, 3.1.3.9), encoded by G6PC2 or G6PC1 or G6PC3.
- CoA + NAD+ + pyruvate => CO2 + NADH + Acetyl-CoA in the mitochondrion. pyruvate dehydrogenase (EC 1.2.1, 1.2.1.51, 1.2.4.1), encoded by (DLD and PDHX and PDHA2 and PDHB and DLAT) or (DLD and PDHX and PDHA1 and PDHB and DLAT).
- Oxaloacetate + GTP => GDP + CO2 + Phosphoenolpyruvate in the cytosol. Phosphoenolpyruvate carboxykinase (GTP), encoded by PCK1.
- Oxaloacetate + GTP => CO2 + Phosphoenolpyruvate + GDP in the mitochondrion. Phosphoenolpyruvate carboxykinase (GTP) (EC 4.1.1.32), encoded by PCK2.
- D-Glycerate 2-phosphate <=> 3-Phospho-D-glycerate in the cytosol. phosphoglycerate mutase (EC 5.4.2.1, 5.4.2.11, 5.4.2.12), encoded by BPGM or PGAM1 or PGAM2 or PGAM2 or BPGM.
- NAD+ + (S)-lactate <=> pyruvate + NADH + H+ in the peroxisome. (S)-Lactate:NAD+ oxidoreductase Glycolysis / Gluconeogenesis / Pyruvate metabolism EC:1.1.1.27, encoded by ITPA.
- NAD+ + Glycerol 3-phosphate <=> Dihydroxyacetone phosphate + NADH + H+ in the peroxisome. Sn-Glycerol-3-phosphate:NAD+ 2-oxidoreductase Glycerophospholipid metabolism EC:1.1.1.8 (EC 1.1.1.94), no gene assigned.